Pantothenate and CoA biosynthesis in Corynebacterium pseudotuberculosis CIP 52.97
Subsystem of Path2Models BMID000000142413, a genome-scale metabolic model of Corynebacterium pseudotuberculosis CIP 52.97. It holds 17 reactions and 13 genes.
The model assigns no subsystems; reactions are grouped by the KEGG pathway of their KEGG reaction, so a group may be only a fragment of its pathway. Arrows are two-way because the pipeline did not curate directions.

1. pyruvate:pyruvate acetaldehydetransferase (decarboxylating), EC 2.2.1.6, 4.1.3.18
   H(+) + 2 pyruvate ⇌ CO(2) + 2-acetyllactate  (intracellular)
   Genes: CpCIP5297_0909 or CpCIP5297_0910

2. 2,3-Dihydroxy-3-methylbutanoate:NADP+ oxidoreductase (isomerizing), EC 1.1.1.86
   H(+) + 2-acetyllactate + NADPH ⇌ NADP(+) + 2,3-dihydroxy-3-methylbutanoate  (intracellular)
   Genes: CpCIP5297_0911

3. 2,3-Dihydroxy-3-methylbutanoate hydro-lyase, EC 4.2.1.9
   2,3-dihydroxy-3-methylbutanoate ⇌ H2O + 3-methyl-2-oxobutanoate  (intracellular)
   Genes: CpCIP5297_0905

4. L-Valine:2-oxoglutarate aminotransferase, EC 2.6.1.42, 2.6.1.6
   3-methyl-2-oxobutanoate + L-glutamate ⇌ L-valine zwitterion + 2-oxoglutarate  (intracellular)
   Genes: CpCIP5297_1460 or CpCIP5297_1952

5. (R)-Pantoate:NADP+ 2-oxidoreductase, EC 1.1.1.169
   H(+) + NADPH + 2-dehydropantoate ⇌ NADP(+) + (R)-pantoate  (intracellular)
   Genes: CpCIP5297_0769

6. (R)-Pantoate:beta-alanine ligase (AMP-forming), EC 6.3.2.1
   H(+) + diphosphate(3-) + AMP + (R)-pantothenate ⇌ beta-alanine zwitterion + ATP + (R)-pantoate  (intracellular)
   Genes: CpCIP5297_1803

7. Pantothenate amidohydrolase, EC 3.5.1.22
   H2O + (R)-pantothenate ⇌ beta-alanine zwitterion + (R)-pantoate  (intracellular)
   Genes: CpCIP5297_1803

8. N-[(R)-4'-Phosphopantothenoyl]-L-cysteine carboxy-lyase, EC 4.1.1.36
   H(+) + N-[(R)-4-phosphonatopantothenoyl]-L-cysteinate ⇌ CO(2) + D-pantetheine 4'-phosphate  (intracellular)
   Genes: CpCIP5297_1141

9. ATP:pantothenate 4'-phosphotransferase, EC 2.7.1.33, 2.7.1.34
   H(+) + D-pantetheine 4'-phosphate + ADP ⇌ pantetheine + ATP  (intracellular)
   Genes: CpCIP5297_0743

10. ATP:pantetheine-4'-phosphate adenylyltransferase, EC 2.7.7.3
   H(+) + ATP + D-pantetheine 4'-phosphate ⇌ diphosphate(3-) + 3'-dephospho-CoA(2-)  (intracellular)
   Genes: CpCIP5297_0941

11. ATP:dephospho-CoA 3'-phosphotransferase, EC 2.7.1.24
   H(+) + CoA + ADP ⇌ ATP + 3'-dephospho-CoA(2-)  (intracellular)
   Genes: CpCIP5297_0954

12. Dephospho-CoA nucleotidohydrolase, EC 3.6.1.9
   H2O + 3'-dephospho-CoA(2-) ⇌ 2 H(+) + AMP + D-pantetheine 4'-phosphate  (intracellular)
   Genes: CpCIP5297_0941

13. (R)-4'-Phosphopantothenate:L-cysteine ligase, EC 6.3.2.5
   H(+) + diphosphate(3-) + AMP + N-[(R)-4-phosphonatopantothenoyl]-L-cysteinate ⇌ ATP + (R)-4'-phosphopantothenate + L-cysteine zwitterion  (intracellular)
   Genes: CpCIP5297_1141

14. (R)-4'-Phosphopantothenate:L-cysteine ligase, EC 6.3.2.5
   (R)-4'-phosphopantothenate + L-cysteine zwitterion + CTP(3-) ⇌ H(+) + diphosphate(3-) + CMP + N-[(R)-4-phosphonatopantothenoyl]-L-cysteinate  (intracellular)
   Genes: CpCIP5297_1141

15. ATP:pantothenate 4'-phosphotransferase, EC 2.7.1.33
   H(+) + N-[(R)-4-phosphonatopantothenoyl]-L-cysteinate + ADP ⇌ ATP + N-[(R)-pantothenoyl]-L-cysteinate  (intracellular)
   Genes: CpCIP5297_0743

16. ATP:pantothenate 4'-phosphotransferase, EC 2.7.1.33
   H(+) + (R)-4'-phosphopantothenate + ADP ⇌ ATP + (R)-pantothenate  (intracellular)
   Genes: CpCIP5297_0743

17. CoA:apo-[acyl-carrier-protein] pantetheinephosphotransferase, EC 2.7.8.-, 2.7.8.7
   CoA + apo-[acyl-carrier protein] ⇌ adenosine 3',5'-bisphosphate + holo-[acyl-carrier protein]  (intracellular)
   Genes: CpCIP5297_1656